# Nitrogen cycle - Mycobacterium dioxanotrophicus
KEGG pathway mdx01310
Organism: Mycobacterium dioxanotrophicus (Prokaryotes > Bacteria > Actinomycetota > Mycobacterium)
The steps and any description are KEGG's general ones. This genome's genes are matched to them by orthology.
Class: Pathway map

[Dissimilatory nitrate reduction, nitrate => ammonia (module M00530, complete in this genome)]
1. Nitrate => Nitrite. Nitrite + Acceptor + H2O <=> Nitrate + Reduced acceptor (R00798, EC 1.7.99.-). Catalysed by nitrate reductase / nitrite oxidoreductase, alpha subunit: BTO20_08780; nitrate reductase / nitrite oxidoreductase, beta subunit: BTO20_08785; nitrate reductase gamma subunit: BTO20_08795. Alternatively: Nitrate + Hydroquinone <=> Nitrite + Quinone + H2O (R09497, EC 1.7.5.1). Catalysed by nitrate reductase / nitrite oxidoreductase, alpha subunit: BTO20_08780; nitrate reductase / nitrite oxidoreductase, beta subunit: BTO20_08785; nitrate reductase gamma subunit: BTO20_08795.
2. Nitrite => Ammonia. Ammonia + 3 NAD+ + 2 H2O <=> Nitrite + 3 NADH + 3 H+ (R00787, EC 1.7.1.15). Catalysed by nitrite reductase (NADH) large subunit: BTO20_34325; nitrite reductase (NADH) small subunit: BTO20_34320.

[Further reactions]
* Ammonia => Hydroxylamine. Ammonia + Oxygen + Ubiquinol <=> Hydroxylamine + H2O + Ubiquinone (R00148, EC 1.14.99.39). Catalysed by methane/ammonia monooxygenase subunit B: BTO20_38260; methane/ammonia monooxygenase subunit C: BTO20_38250.

[Modules complete in this genome]
* Dissimilatory nitrate reduction, nitrate => ammonia (M00530)
